Phosphatidylethanolamine Biosynthesis PE(20:3(5Z,8Z,11Z)/18:1(11Z)) (SMP0015496, PW016368)

Organism: Homo sapiens
Category: Metabolic

Summary
Phosphatidylethanolamines (PE) are a class of phospholipids that incorporate a phosphoric acid headgroup into a diacylglycerol backbone. They are the second most abundant phospholipid in eukaryotic cell membranes, and contrary to phosphatidylcholine, it is concentrated with phosphatidylserine in the cell membrane's inner leaflet. In Homo sapiens, there exist two phosphatidylethanolamine biosynthesis pathways. In the visualization, all enzymes that are dark green in colour are membrane-localized. The first pathway synthesizes phosphatidylethanolamine from ethanolamine via the Kennedy pathway. First, the cytosol-localized enzyme choline/ethanolamine kinase catalyzes the conversion of choline into phosphocholine. Second, choline-phosphate cytidylyltransferase, localized to the endoplasmic reticulum membrane, catalyzes the conversion of phosphocholine to CDP-choline. Last, choline/ethanolaminephosphotransferase catalyzes phosphatidylcholine biosynthesis from CDP-choline. It requires either magnesium or manganese ions as cofactors. Phosphatidylethanolamine is also synthesized from phosphatidylserine at the mitochondrial inner membrane by phosphatidylserine decarboxylase. Phosphatidylserine, itself, is synthesized using a base-exchange reaction with phosphatidylcholine. This reaction is catalyzed by phosphatidylserine synthase which is located in the endoplasmic reticulum membrane.

Reactions and transport
1. Ethanolamine + Adenosine triphosphate => Adenosine diphosphate + Hydrogen Ion + O-Phosphoethanolamine; catalysed by Choline kinase alpha (CHKA); EC 2.7.1.82
2. Cytidine triphosphate + O-Phosphoethanolamine => CDP-Ethanolamine + Pyrophosphate; catalysed by Ethanolamine-phosphate cytidylyltransferase (PCYT2); EC 2.7.7.14
3. DG(20:3(5Z,8Z,11Z)/18:1(11Z)/0:0) + CDP-Ethanolamine => Cytidine monophosphate + PE(20:3(5Z,8Z,11Z)/18:1(11Z)); catalysed by Choline/ethanolaminephosphotransferase 1 (CEPT1)
4. L-Serine + PC(20:3(5Z,8Z,11Z)/18:1(11Z)) => PS(20:3(5Z,8Z,11Z)/18:1(11Z)) + Choline; catalysed by Phosphatidylserine synthase 1 (PTDSS1); EC 2.7.8.-
5. PS(20:3(5Z,8Z,11Z)/18:1(11Z)) => Carbon dioxide + PE(20:3(5Z,8Z,11Z)/18:1(11Z)); catalysed by Phosphatidylserine decarboxylase proenzyme (PISD)

Linked pathways
Phosphatidylcholine Biosynthesis via PC(20:3(5Z,8Z,11Z)/18:1(11Z))

Proteins
Phosphatidylserine synthase 1 (PTDSS1, P48651); Phosphatidylserine decarboxylase proenzyme (PISD, Q9UG56); Ethanolamine-phosphate cytidylyltransferase (PCYT2, Q99447); Choline/ethanolaminephosphotransferase 1 (CEPT1, Q9Y6K0); Choline kinase alpha (CHKA, P35790)

Metabolites
Adenosine diphosphate; Adenosine triphosphate; CDP-Ethanolamine; Carbon dioxide; Choline; Cytidine monophosphate; Cytidine triphosphate; DG(20:3(5Z,8Z,11Z)/18:1(11Z)/0:0); Ethanolamine; Hydrogen Ion; L-Serine; O-Phosphoethanolamine; PC(20:3(5Z,8Z,11Z)/18:1(11Z)); PE(20:3(5Z,8Z,11Z)/18:1(11Z)); PS(20:3(5Z,8Z,11Z)/18:1(11Z)); Pyrophosphate

References
PMID 22791820, PMID 10893425, PMID 19915674, PMID 1618328, PMID 16554811, PMID 15489334, PMID 9083101, PMID 14702039